Cardiolipin Biosynthesis CL(13:0/15:0/17:0/24:0) (SMP0225924)

Organism: Homo sapiens
Category: Metabolite Pathway / Metabolic

Summary:
Cardiolipin (CL) is an important component of the inner mitochondrial membrane where it constitutes about 20% of the total lipid composition. It is essential for the optimal function of numerous enzymes that are involved in mitochondrial energy metabolism (Wikipedia). Cardiolipin biosynthesis occurs mainly in the mitochondria, but there also exists an alternative synthesis route for CDP-diacylglycerol that takes place in the endoplasmic reticulum. This second route may supplement this pathway. All membrane-localized enzymes are coloured dark green in the image. First, dihydroxyacetone phosphate (or glycerone phosphate) from glycolysis is used by the cytosolic enzyme glycerol-3-phosphate dehydrogenase [NAD(+)] to synthesize sn-glycerol 3-phosphate. Second, the mitochondrial outer membrane enzyme glycerol-3-phosphate acyltransferase esterifies an acyl-group to the sn-1 position of sn-glycerol 3-phosphate to form 1-acyl-sn-glycerol 3-phosphate (lysophosphatidic acid or LPA). Third, the enzyme 1-acyl-sn-glycerol-3-phosphate acyltransferase converts LPA into phosphatidic acid (PA or 1,2-diacyl-sn-glycerol 3-phosphate) by esterifying an acyl-group to the sn-2 position of the glycerol backbone. PA is then transferred to the inner mitochondrial membrane to continue cardiolipin synthesis. Fourth, magnesium-dependent phosphatidate cytidylyltransferase catalyzes the conversion of PA into CDP-diacylglycerol. Fifth, CDP-diacylglycerol--glycerol-3-phosphate 3-phosphatidyltransferase synthesizes phosphatidylglycerophosphate (PGP). Sixth, phosphatidylglycerophosphatase and protein-tyrosine phosphatase dephosphorylates PGP to form phosphatidylglycerol (PG). Last, cardiolipin synthase catalyzes the synthesis of cardiolipin by transferring a phosphatidyl group from a second CDP-diacylglycerol to PG. It requires a divalent metal cation cofactor.

References:
PMID 16678169, PMID 21173190, PMID 22409430, PMID 18238778, PMID 24549054, PMID 7772607, PMID 14702039, PMID 17974005